AAA044N04 (celawson87/reverseEcology): Citrate cycle (TCA cycle)
Organism: an organism or community that the file does not name
10 reactions and 8 genes.
The model file names no subsystems; reactions are grouped by the subsystem or pathway that their identifiers have in BiGG, VMH, KEGG or MetaCyc, so a group may be only a fragment of its pathway.

- NADP + Isocitrate ⇌ NADPH + H+ + Oxalosuccinate in the cytosol. Isocitrate:NADP+ oxidoreductase (decarboxylating) (EC 1.1.1.42), encoded by AAA044N04_CDS_2134.
- H+ + Oxalosuccinate → CO2 + 2-Oxoglutarate in the cytosol. Oxalosuccinate:NADP+ oxidoreductase (decarboxylating) (EC 1.1.1.42, 4.1.1.-), encoded by AAA044N04_CDS_2134.
- 2-Oxoglutarate + TPP + H+ → CO2 + 3-Carboxy-1-hydroxypropyl-ThPP in the cytosol. 2-Oxoglutarate:Thiamin diphosphate 2-oxidoreductase(decarboxylating (EC 1.2.4.2), encoded by AAA044N04_CDS_1320.
- Lipoamide + 3-Carboxy-1-hydroxypropyl-ThPP ⇌ TPP + S-Succinyldihydrolipoamide in the cytosol. 3-Carboxy-1-hydroxypropyl-ThPP:lipoamde (EC 1.2.4.2), encoded by AAA044N04_CDS_1320.
- NAD + L-Malate ⇌ NADH + Oxaloacetate + H+ in the cytosol. (S)-malate:NAD+ oxidoreductase (EC 1.1.1.299, 1.1.1.37), encoded by AAA044N04_CDS_2133.
- H2O + Acetyl-CoA + Oxaloacetate → CoA + H+ + Citrate in the cytosol. Citrate oxaloacetate-lyase ((pro-3S)-CH2COO- -> acetyl-CoA) (EC 2.3.3.1, 2.3.3.16, 2.3.3.3), encoded by AAA044N04_CDS_2044.
- Citrate ⇌ H2O + cis-Aconitate in the cytosol. citrate hydro-lyase (EC 4.2.1.3, 4.2.1.4), encoded by unknown gene and AAA044N04_CDS_1649.
- Isocitrate ⇌ H2O + cis-Aconitate in the cytosol. isocitrate hydro-lyase (EC 4.2.1.3), encoded by unknown gene and AAA044N04_CDS_1649.
- L-Malate ⇌ H2O + Fumarate in the cytosol. (S)-Malate hydro-lyase (EC 4.2.1.2), encoded by AAA044N04_CDS_2091.
- ATP + CoA + Succinate ⇌ ADP + Phosphate + Succinyl-CoA in the cytosol. Succinate:CoA ligase (ADP-forming) (EC 6.2.1.5), encoded by AAA044N04_CDS_2126 and AAA044N04_CDS_2127.